Evidenced-Zma-Model_SEED_model (cropsinsilico/tissue-specific-FBA-models): fatty acid beta-oxidation II (peroxisome)
Organism: Zea mays
12 reactions and 17 genes.
The model file names no subsystems; reactions are grouped by the subsystem or pathway that their identifiers have in BiGG, VMH, KEGG or MetaCyc, so a group may be only a fragment of its pathway.

1. acyl-CoA oxidase (dodecanoyl-CoA), peroxisomal, EC 1.3.3.6
   O2 + Lauroyl-CoA <-> H2O2 + (2E)-Dodecenoyl-CoA  (peroxisome_0)
   Genes: GRMZM5G862219_T04.CDS or GRMZM2G002959_T01.CDS or GRMZM2G445791_T01.CDS or GRMZM2G445791_T02.CDS or GRMZM2G014136_T01.CDS or GRMZM5G862219_T03.CDS or GRMZM2G419782_T02.CDS or GRMZM5G864319_T01.CDS or GRMZM5G820287_T01.CDS or GRMZM2G002959_T02.CDS or GRMZM5G862219_T02.CDS or GRMZM5G820287_T02.CDS or GRMZM2G052389_T02.CDS or GRMZM2G052389_T01.CDS or GRMZM2G099666_T01.CDS or GRMZM2G419782_T01.CDS or GRMZM5G862219_T01.CDS

2. RXN-12669, EC 1.3.3.6
   O2 + Octanoyl-CoA <-> H2O2 + (2E)-Octenoyl-CoA  (cytosol_0)
   Genes: GRMZM5G862219_T04.CDS or GRMZM2G002959_T01.CDS or GRMZM2G445791_T01.CDS or GRMZM2G445791_T02.CDS or GRMZM2G014136_T01.CDS or GRMZM5G862219_T03.CDS or GRMZM2G419782_T02.CDS or GRMZM5G864319_T01.CDS or GRMZM5G820287_T01.CDS or GRMZM2G002959_T02.CDS or GRMZM5G862219_T02.CDS or GRMZM5G820287_T02.CDS or GRMZM2G052389_T02.CDS or GRMZM2G052389_T01.CDS or GRMZM2G099666_T01.CDS or GRMZM2G419782_T01.CDS or GRMZM5G862219_T01.CDS

3. acyl-CoA oxidase x0, EC 1.3.3.6
   O2 + Octanoyl-CoA -> H2O2 + (2E)-Octenoyl-CoA  (peroxisome_0)
   Genes: GRMZM5G862219_T02.CDS or GRMZM2G052389_T02.CDS or GRMZM5G862219_T04.CDS or GRMZM2G052389_T01.CDS or GRMZM2G002959_T01.CDS or GRMZM2G014136_T01.CDS or GRMZM5G862219_T03.CDS or GRMZM5G864319_T01.CDS or GRMZM5G862219_T01.CDS or GRMZM2G002959_T02.CDS

4. ACYL-COA-OXIDASE-RXN, EC 1.3.3.6
   O2 + Butyryl-CoA <-> H2O2 + Crotonyl-CoA  (peroxisome_0)
   Genes: GRMZM5G862219_T04.CDS or GRMZM2G002959_T01.CDS or GRMZM2G445791_T01.CDS or GRMZM2G445791_T02.CDS or GRMZM2G014136_T01.CDS or GRMZM5G862219_T03.CDS or GRMZM2G419782_T02.CDS or GRMZM5G864319_T01.CDS or GRMZM5G820287_T01.CDS or GRMZM2G002959_T02.CDS or GRMZM5G862219_T02.CDS or GRMZM5G820287_T02.CDS or GRMZM2G052389_T02.CDS or GRMZM2G052389_T01.CDS or GRMZM2G099666_T01.CDS or GRMZM2G419782_T01.CDS or GRMZM5G862219_T01.CDS

5. ACYL-COA-OXIDASE-RXN, EC 1.3.3.6
   O2 + Butyryl-CoA -> H2O2 + Crotonyl-CoA  (cytosol_0)
   Genes: GRMZM5G862219_T04.CDS or GRMZM2G002959_T01.CDS or GRMZM2G445791_T01.CDS or GRMZM2G445791_T02.CDS or GRMZM2G014136_T01.CDS or GRMZM5G862219_T03.CDS or GRMZM2G419782_T02.CDS or GRMZM5G864319_T01.CDS or GRMZM5G820287_T01.CDS or GRMZM2G002959_T02.CDS or GRMZM5G862219_T02.CDS or GRMZM5G820287_T02.CDS or GRMZM2G052389_T02.CDS or GRMZM2G052389_T01.CDS or GRMZM2G099666_T01.CDS or GRMZM2G419782_T01.CDS or GRMZM5G862219_T01.CDS

6. acyl-CoA oxidase, EC 1.3.3.6
   strcoa + O2 -> H2O2 + (2E)-Octadecenoyl-CoA  (cytosol_0)
   Genes: GRMZM5G862219_T04.CDS or GRMZM2G002959_T01.CDS or GRMZM2G445791_T01.CDS or GRMZM2G445791_T02.CDS or GRMZM2G014136_T01.CDS or GRMZM5G862219_T03.CDS or GRMZM2G419782_T02.CDS or GRMZM5G864319_T01.CDS or GRMZM5G820287_T01.CDS or GRMZM2G002959_T02.CDS or GRMZM5G862219_T02.CDS or GRMZM5G820287_T02.CDS or GRMZM2G052389_T02.CDS or GRMZM2G052389_T01.CDS or GRMZM2G099666_T01.CDS or GRMZM2G419782_T01.CDS or GRMZM5G862219_T01.CDS

7. acyl-CoA oxidase (octadecanoyl-CoA), peroxisomal, EC 1.3.3.6
   strcoa + O2 -> H2O2 + (2E)-Octadecenoyl-CoA  (peroxisome_0)
   Genes: GRMZM5G862219_T02.CDS or GRMZM2G052389_T02.CDS or GRMZM5G862219_T04.CDS or GRMZM2G052389_T01.CDS or GRMZM2G002959_T01.CDS or GRMZM2G014136_T01.CDS or GRMZM5G862219_T03.CDS or GRMZM5G864319_T01.CDS or GRMZM5G862219_T01.CDS or GRMZM2G002959_T02.CDS

8. acyl-CoA oxidase, EC 1.3.3.6
   O2 + Decanoyl-CoA <-> H2O2 + (2E)-Decenoyl-CoA  (cytosol_0)
   Genes: GRMZM5G862219_T04.CDS or GRMZM2G002959_T01.CDS or GRMZM2G445791_T01.CDS or GRMZM2G445791_T02.CDS or GRMZM2G014136_T01.CDS or GRMZM5G862219_T03.CDS or GRMZM2G419782_T02.CDS or GRMZM5G864319_T01.CDS or GRMZM5G820287_T01.CDS or GRMZM2G002959_T02.CDS or GRMZM5G862219_T02.CDS or GRMZM5G820287_T02.CDS or GRMZM2G052389_T02.CDS or GRMZM2G052389_T01.CDS or GRMZM2G099666_T01.CDS or GRMZM2G419782_T01.CDS or GRMZM5G862219_T01.CDS

9. acyl-CoA oxidase (decanoyl-CoA), peroxisomal, EC 1.3.3.6
   O2 + Decanoyl-CoA -> H2O2 + (2E)-Decenoyl-CoA  (peroxisome_0)
   Genes: GRMZM5G862219_T02.CDS or GRMZM2G052389_T02.CDS or GRMZM5G862219_T04.CDS or GRMZM2G052389_T01.CDS or GRMZM2G002959_T01.CDS or GRMZM2G014136_T01.CDS or GRMZM5G862219_T03.CDS or GRMZM5G864319_T01.CDS or GRMZM5G862219_T01.CDS or GRMZM2G002959_T02.CDS

10. ACYL-COA-OXIDASE-RXN, EC 1.3.3.6
   O2 + Lauroyl-CoA -> H2O2 + (2E)-Dodecenoyl-CoA  (cytosol_0)
   Genes: GRMZM5G862219_T04.CDS or GRMZM2G002959_T01.CDS or GRMZM2G445791_T01.CDS or GRMZM2G445791_T02.CDS or GRMZM2G014136_T01.CDS or GRMZM5G862219_T03.CDS or GRMZM2G419782_T02.CDS or GRMZM5G864319_T01.CDS or GRMZM5G820287_T01.CDS or GRMZM2G002959_T02.CDS or GRMZM5G862219_T02.CDS or GRMZM5G820287_T02.CDS or GRMZM2G052389_T02.CDS or GRMZM2G052389_T01.CDS or GRMZM2G099666_T01.CDS or GRMZM2G419782_T01.CDS or GRMZM5G862219_T01.CDS

11. ACYL-COA-OXIDASE-RXN, EC 1.3.3.6
   O2 + Butyryl-CoA -> H2O2 + Crotonyl-CoA  (nucleus_0)
   Genes: GRMZM5G862219_T04.CDS or GRMZM2G002959_T01.CDS or GRMZM2G445791_T01.CDS or GRMZM2G445791_T02.CDS or GRMZM2G014136_T01.CDS or GRMZM5G862219_T03.CDS or GRMZM2G419782_T02.CDS or GRMZM5G864319_T01.CDS or GRMZM5G820287_T01.CDS or GRMZM2G002959_T02.CDS or GRMZM5G862219_T02.CDS or GRMZM5G820287_T02.CDS or GRMZM2G052389_T02.CDS or GRMZM2G052389_T01.CDS or GRMZM2G099666_T01.CDS or GRMZM2G419782_T01.CDS or GRMZM5G862219_T01.CDS

12. ACYL-COA-OXIDASE-RXN, EC 1.3.3.6
   O2 + Lauroyl-CoA <-> H2O2 + (2E)-Dodecenoyl-CoA  (nucleus_0)
   Genes: GRMZM5G862219_T04.CDS or GRMZM2G002959_T01.CDS or GRMZM2G445791_T01.CDS or GRMZM2G445791_T02.CDS or GRMZM2G014136_T01.CDS or GRMZM5G862219_T03.CDS or GRMZM2G419782_T02.CDS or GRMZM5G864319_T01.CDS or GRMZM5G820287_T01.CDS or GRMZM2G002959_T02.CDS or GRMZM5G862219_T02.CDS or GRMZM5G820287_T02.CDS or GRMZM2G052389_T02.CDS or GRMZM2G052389_T01.CDS or GRMZM2G099666_T01.CDS or GRMZM2G419782_T01.CDS or GRMZM5G862219_T01.CDS

Genes: GRMZM5G862219_T04.CDS, GRMZM2G002959_T01.CDS, GRMZM2G445791_T01.CDS, GRMZM2G445791_T02.CDS, GRMZM2G014136_T01.CDS, GRMZM5G862219_T03.CDS, GRMZM2G419782_T02.CDS, GRMZM5G864319_T01.CDS, GRMZM5G820287_T01.CDS, GRMZM2G002959_T02.CDS, GRMZM5G862219_T02.CDS, GRMZM5G820287_T02.CDS, GRMZM2G052389_T02.CDS, GRMZM2G052389_T01.CDS, GRMZM2G099666_T01.CDS, GRMZM2G419782_T01.CDS, GRMZM5G862219_T01.CDS